Organism: Saccharomyces cerevisiae S288C
Source: YMDB

## Reactions of these enzymes among the pathway's metabolites
1. PA(16:1(11Z)/16:1(9Z)) + Hydrogen Ion + Cytidine triphosphate => Pyrophosphate + CDP-DG(16:1(11Z)/16:1(9Z)); enzyme: Phosphatidate cytidylyltransferase (CDS1), Phosphatidate cytidylyltransferase, mitochondrial (TAM41)
2. CDP-DG(16:1(11Z)/16:1(9Z)) + Glycerol 3-phosphate => PGP(16:1(11Z)/16:1(9Z)) + Hydrogen Ion + Cytidine monophosphate; enzyme: CDP-diacylglycerol--glycerol-3-phosphate 3-phosphatidyltransferase (PGS1)
3. PGP(16:1(11Z)/16:1(9Z)) + Water => Phosphate + PG(16:1(11Z)/16:1(9Z)); enzyme: Phosphatidylglycerophosphatase GEP4, mitochondrial (GEP4)
4. PG(16:1(11Z)/16:1(9Z)) + CDP-DG(16:1(11Z)/16:1(9Z)) => Cytidine monophosphate + Hydrogen Ion + CL(16:1(11Z)/16:1(9Z)/16:1(11Z)/16:1(9Z)); enzyme: Cardiolipin synthase (CRD1)
5. CL(16:1(11Z)/16:1(9Z)/16:1(11Z)/16:1(9Z)) => 1-MLCL(0:0/16:0/16:0/16:0); enzyme: Cld1p (N1P9W4)
6. 2-MLCL(16:0/16:0/16:0/0:0) => CL(16:1(11Z)/16:1(9Z)/16:1(11Z)/16:1(9Z)); enzyme: Taz1p (N1NWI7)

## Proteins
Probable 1-acyl-sn-glycerol-3-phosphate acyltransferase (SLC1, YDL052C, P33333); Glycerol-3-phosphate O-acyltransferase 1 (GPT1, YBL011W, P32784); Glycerol-3-phosphate O-acyltransferase 2 (GPT2, YKR067W, P36148); Lysophospholipid acyltransferase (ALE1, YOR175C, Q08548); CDP-diacylglycerol--glycerol-3-phosphate 3-phosphatidyltransferase (PGS1, YCL004W, P25578); Phosphatidate cytidylyltransferase (CDS1, YBR029C, P38221); Cardiolipin synthase (CRD1, YDL142C, Q07560); Lipase 5 (TGL5, YOR081C, Q12043); Lipase 4 (TGL4, YKR089C, P36165); Phosphatidylglycerophosphatase GEP4, mitochondrial (GEP4, YHR100C, P38812); Taz1p (N1NWI7); Cld1p (N1P9W4); Mitochondrial distribution and morphology protein 35 (MDM35, YKL053C-A, O60200); Mitochondrial distribution and morphology protein 10 (MDM10, YAL010C, P18409); Maintenance of mitochondrial morphology protein 1 (MMM1, YLL006W, P41800); Mitochondrial distribution and morphology protein 34 (MDM34, YGL219C, P53083); Phosphatidate cytidylyltransferase, mitochondrial (TAM41, YGR046W, P53230); Protein UPS1, mitochondrial (UPS1, YLR193C, Q05776); Lysophosphatidic acid:oleoyl-CoA acyltransferase 1 (LOA1, YPR139C, Q06508); Mitochondrial distribution and morphology protein 12 (MDM12, YOL009C, Q92328)

## Metabolites
Coenzyme A; Glycerol 3-phosphate; Pyrophosphate; LPA(16:0/0:0); Cytidine triphosphate; Palmityl-CoA; Dihydroxyacetone phosphate; Cytidine monophosphate; NADPH; NADP; hexadec-2-enoyl-CoA; palmitoyl-CoA; hydron; water; phosphate; PA(16:0/16:1(9Z)); CL(16:1(11Z)/16:1(9Z)/16:1(11Z)/16:1(9Z)); 1-MLCL(0:0/16:0/16:0/16:0); 2-MLCL(16:0/16:0/16:0/0:0); CDP-DG(16:1(11Z)/16:1(9Z)); PA(16:1(11Z)/16:1(9Z)); PGP(16:1(11Z)/16:1(9Z)); PG(16:1(11Z)/16:1(9Z)); Glycerone phosphate

Pathway: Cardiolipin Biosynthesis CL(16:1(11Z)/16:1(9Z)/16:1(11Z)/16:1(9Z)) (PW012681)